One subsystem of Leifsonia xyli subsp. xyli str. CTCB07 SEED model (ModelSEED/ProjectNotebooks), a genome-scale metabolic model of Leifsonia xyli subsp. xyli str. CTCB07: 5 reactions and 4 genes.

- Glyceraldehyde3-phosphate + Sedoheptulose7-phosphate ⇌ D-fructose-6-phosphate + D-Erythrose4-phosphate in the cytosol. Sedoheptulose-7-phosphate:D-glyceraldehyde-3-phosphate (EC 2.2.1.2), encoded by peg.553.
- D-fructose-6-phosphate + Glyceraldehyde3-phosphate ⇌ D-Xylulose5-phosphate + D-Erythrose4-phosphate in the cytosol. D-Fructose 6-phosphate:D-glyceraldehyde-3-phosphate glycolaldehyde (EC 2.2.1.1), encoded by peg.554.
- D-Ribulose5-phosphate ⇌ D-Xylulose5-phosphate in the cytosol. D-Ribulose-5-phosphate 3-epimerase (EC 5.1.3.1), encoded by peg.488.
- Glyceraldehyde3-phosphate + Sedoheptulose7-phosphate ⇌ ribose-5-phosphate + D-Xylulose5-phosphate in the cytosol. Sedoheptulose-7-phosphate:D-glyceraldehyde-3-phosphate (EC 2.2.1.1), encoded by peg.554.
- NADP + beta-D-Glucose 6-phosphate ⇌ NADPH + H+ + 6-phospho-D-glucono-1-5-lactone in the cytosol. beta-D-Glucose-6-phosphate:NADP+ 1-oxoreductase (EC 1.1.1.49), encoded by peg.551.

Genes: peg.554, peg.553, peg.488, peg.551

Subsystem: Pentose phosphate pathway